AAA023D18 (celawson87/reverseEcology), a genome-scale metabolic model of an organism or community that the file does not name: subsystems with one or two reactions
The model file names no subsystems; reactions are grouped by the subsystem or pathway that their identifiers have in BiGG, VMH, KEGG or MetaCyc, so a group may be only a fragment of its pathway.

Lysine degradation
1. Butanoyl-CoA:(acceptor) 2,3-oxidoreductase, EC 1.3.1.44, 1.3.8.1
   NADH + H+ + Crotonyl-CoA -> NAD + Butyryl-CoA  (cytosol)
   Genes: AAA023D18_CDS_1474

Thiamine metabolism
1. 1-Deoxy-D-xylulose-5-phosphate pyruvate-lyase (carboxylating), EC 2.2.1.7
   Pyruvate + H+ + Glyceraldehyde3-phosphate -> CO2 + 1-deoxy-D-xylulose5-phosphate  (cytosol)
   Genes: AAA023D18_CDS_1314

D-Glutamine and D-glutamate metabolism
1. L-Glutamate racemase, EC 5.1.1.3
   L-Glutamate <-> D-Glutamate  (cytosol)
   Genes: AAA023D18_CDS_1382
2. UDP-N-acetylmuramoyl-L-alanine:D-glutamate ligase(ADP-forming), EC 6.3.2.9
   ATP + D-Glutamate + UDP-N-acetylmuramoyl-L-alanine -> ADP + Phosphate + H+ + UDP-N-acetylmuramoyl-L-alanyl-D-glutamate  (cytosol)
   Genes: AAA023D18_CDS_1547

Glycerophospholipid metabolism
1. sn-Glycero-3-phosphoethanolamine glycerophosphohydrolase, EC 3.1.4.2, 3.1.4.46
   H2O + Glycerophosphoethanolamine -> Glycerol-3-phosphate + Aminoethanol  (cytosol)
   Genes: AAA023D18_CDS_842
2. sn-Glycero-3-phosphocholine glycerophosphohydrolase, EC 3.1.4.2, 3.1.4.46
   H2O + Glycerophosphocholine -> Glycerol-3-phosphate + Choline  (cytosol)
   Genes: AAA023D18_CDS_842

Streptomycin biosynthesis
1. dTDPglucose 4,6-hydro-lyase, EC 4.2.1.46
   dTDPglucose -> H2O + dTDP-4-oxo-6-deoxy-D-glucose  (cytosol)
   Genes: AAA023D18_CDS_1465
2. ATP:D-glucose 6-phosphotransferase, EC 2.7.1.1, 2.7.1.2
   ATP + D-Glucose <-> ADP + D-glucose-6-phosphate  (cytosol)
   Genes: AAA023D18_CDS_1333

Galactose metabolism
1. UTP:alpha-D-hexose-1-phosphate uridylyltransferase, EC 2.7.7.10
   UTP + D-Galactose 1-phosphate <-> PPi + UDP-galactose  (cytosol)
   Genes: AAA023D18_CDS_910
2. UDPglucose 4-epimerase, EC 5.1.3.2
   UDP-glucose <-> UDP-galactose  (cytosol)
   Genes: AAA023D18_CDS_867 or AAA023D18_CDS_1245 or AAA023D18_CDS_790

superpathway of chorismate metabolism
1. GTP 7,8-8,9-dihydrolase, EC 3.5.4.16
   H2O + GTP -> Formate + H+ + 7,8-Dihydroneopterin 3'-triphosphate  (cytosol)
   Genes: AAA023D18_CDS_764

D-Alanine metabolism
1. L-Alanine racemase, EC 5.1.1.1
   L-Alanine <-> D-Alanine  (cytosol)
   Genes: AAA023D18_CDS_1196

Peptidoglycan biosynthesis
1. Undecaprenyl-diphosphate phosphohydrolase, EC 3.6.1.27
   H2O + Bactoprenyl diphosphate -> Phosphate + H+ + Undecaprenylphosphate  (cytosol)
   Genes: AAA023D18_CDS_1482

beta-Alanine metabolism
1. Pantoate beta alanine ligase AMP forming, EC 6.3.2.1
   ATP + beta-Alanine + Pantoate -> PPi + AMP + PAN  (cytosol)
   Genes: AAA023D18_CDS_760

Lipopolysaccharide biosynthesis
1. D-glycero-D-manno-heptose 1,7-bisphosphate phosphatase, EC 3.1.3.82
   H2O + D-Glycero-D-manno-heptose1-7-bisphosphate -> Phosphate + H+ + D-Glycero-D-manno-heptose1-phosphate  (cytosol)
   Genes: AAA023D18_CDS_1247
2. UDP-3-O-acetylglucosamine deacetylase, EC 3.5.1.108
   H2O + UDP-3-O-(beta-hydroxymyristoyl)-N-acetylglucosamine <-> Acetate + UDP-3-O-(beta-hydroxymyristoyl)-D-glucosamine  (cytosol)
   Genes: AAA023D18_CDS_1483

Aminobenzoate degradation
1. Acylamide aminohydrolase, EC 3.5.1.4
   H2O + Benzamide -> NH3 + Benzoate  (cytosol)
   Genes: AAA023D18_CDS_1489

Glycerolipid metabolism
1. Glycerol:NAD+ oxidoreductase, EC 1.1.1.-, 1.1.1.1, 1.1.1.21
   NAD + Glycerol <-> NADH + H+ + D-Glyceraldehyde  (cytosol)
   Genes: AAA023D18_CDS_1532
2. D-Glyceraldehyde:NAD+ oxidoreductase, EC 1.2.1.3
   H2O + NAD + D-Glyceraldehyde -> NADH + 2 H+ + Glycerate  (cytosol)
   Genes: AAA023D18_CDS_1514 or AAA023D18_CDS_1162 or AAA023D18_CDS_1102 or AAA023D18_CDS_1161

Butanoate metabolism
1. Acetoacetate:CoA ligase (AMP-forming), EC 6.2.1.16
   ATP + CoA + H+ + Acetoacetate -> PPi + AMP + Acetoacetyl-CoA  (cytosol)
   Genes: AAA023D18_CDS_1327 and unknown gene

ophiobolin F biosynthesis
1. GGTT, EC 2.5.1.81
   Isopentenyldiphosphate + Geranylgeranyl diphosphate -> PPi + pendp  (cytosol)
   Genes: AAA023D18_CDS_1276

Glutathione metabolism
1. membrane alanyl aminopeptidase, EC 3.4.11.1, 3.4.11.2, 3.4.11.23
   H2O + Cys-Gly <-> Glycine + L-Cysteine  (cytosol)
   Genes: AAA023D18_CDS_1140 or AAA023D18_CDS_1209

Glyoxylate and dicarboxylate metabolism
1. 4-Hydroxy-2-oxoglutarate glyoxylate-lyase, EC 4.1.3.16, 4.1.3.42
   4-Hydroxy-2-oxoglutarate <-> Pyruvate + Glyoxalate  (cytosol)
   Genes: AAA023D18_CDS_924 and AAA023D18_CDS_924

Carbon fixation in photosynthetic organisms
1. D-Fructose 6-phosphate:D-glyceraldehyde-3-phosphate glycolaldehyde, EC 2.2.1.1
   D-fructose-6-phosphate + Glyceraldehyde3-phosphate <-> D-Xylulose5-phosphate + D-Erythrose4-phosphate  (cytosol)
   Genes: AAA023D18_CDS_1054

Tryptophan metabolism
1. Indole-3-acetamide amidohydrolase, EC 3.5.1.4
   H2O + Indole-3-acetamide -> NH3 + Indoleacetate  (cytosol)
   Genes: AAA023D18_CDS_1489

Porphyrin and chlorophyll metabolism
1. Heme O synthase, EC 2.5.1.-
   H2O + Heme + Farnesyldiphosphate <-> PPi + hemeO  (cytosol)
   Genes: AAA023D18_CDS_771

Starch and sucrose metabolism
1. CTP:D-glucose-1-phosphate cytidylyltransferase, EC 2.7.7.33
   CTP + Glucose-1-phosphate <-> PPi + CDP-glucose  (cytosol)
   Genes: AAA023D18_CDS_781

Ascorbate and aldarate metabolism
1. L-Arabinonate hydro-lyase, EC 4.2.1.25
   L-Arabinonate -> H2O + 2-Dehydro-3-deoxy-L-pentonate  (cytosol)
   Genes: AAA023D18_CDS_1095

ATP biosynthesis
1. ATP synthase (four protons for one ATP), EC 3.6.3.14, 7.1.2.2
   ADP [cytosol] + Phosphate [cytosol] + 4 H+ [extracellular] <-> H2O [cytosol] + ATP [cytosol] + 3 H+ [cytosol]
   Genes: unknown genes and AAA023D18_CDS_1542

long-chain fatty acid activation
1. fatty-acid--CoA ligase (octadecanoate), EC 6.2.1.3
   ATP + CoA + H+ + ocdca -> PPi + AMP + strcoa  (cytosol)
   Genes: AAA023D18_CDS_1327
2. fatty-acid--CoA ligase (tetradecanoate), EC 6.2.1.3
   ATP + CoA + H+ + Myristic acid -> PPi + AMP + Myristoyl-CoA  (cytosol)
   Genes: AAA023D18_CDS_1327

aerobic respiration I (cytochrome c)
1. NADH dehydrogenase (ubiquinone-8 ), EC 1.6.5.2, 1.6.5.3, 1.6.5.9
   NADH + H+ + Ubiquinone-8 -> NAD + Ubiquinol-8  (cytosol)
   Genes: AAA023D18_CDS_1249
2. succinate dehydrogenase (irreversible), EC 1.3.5.1, 1.3.99.1
   Succinate + Ubiquinone-8 <-> Fumarate + Ubiquinol-8  (cytosol)
   Genes: (AAA023D18_CDS_848 and AAA023D18_CDS_847) or AAA023D18_CDS_847

Tyrosine metabolism
1. 5-Oxopent-3-ene-1,2,5-tricarboxylate carboxy-lyase, EC 4.1.1.68
   H+ + 5-Carboxy-2-oxohept-3-enedioate -> CO2 + 2-Hydroxyhepta-2,4-dienedioate  (cytosol)
   Genes: AAA023D18_CDS_1094
2. rxn02885, EC 5.3.2.M1, 5.3.3.-
   2-Hydroxyhepta-2,4-dienedioate -> 2-Oxohept-3-enedioate  (cytosol)
   Genes: AAA023D18_CDS_1094

Nitrogen metabolism
1. Carbonic acid hydro-lyase, EC 4.2.1.1
   H+ + H2CO3 <-> H2O + CO2  (cytosol)
   Genes: AAA023D18_CDS_831

superpathway of histidine, purine, and pyrimidine biosynthesis
1. dihydoorotic acid dehydrogenase (quinone8), EC 1.3.3.1, 1.3.5.2
   S-Dihydroorotate + Ubiquinone-8 -> Orotate + Ubiquinol-8  (cytosol)
   Genes: unknown gene and AAA023D18_CDS_1434

Phenylalanine metabolism
1. 2-phenylacetamide amidohydrolase, EC 3.5.1.4
   H2O + H+ + 2-Phenylacetamide <-> NH3 + PACT  (cytosol)
   Genes: AAA023D18_CDS_1489

Lysine biosynthesis
1. Succinyl-CoA:2,3,4,5-tetrahydropyridine-2,6-dicarboxylate, EC 2.3.1.117
   CoA + N-Succinyl-L-2-amino-6-oxopimelate -> H2O + Succinyl-CoA + tetrahydrodipicolinate  (cytosol)
   Genes: AAA023D18_CDS_1506

enterobacterial common antigen biosynthesis
1. UDP-N-acetylglucosamine:undecaprenylphosphate N-acetylglucosamine -1-phosphate transferase, EC 2.7.8.33
   UDP-N-acetylglucosamine + Undecaprenylphosphate <-> UMP + Undecaprenyl diphospho N-acetyl-glucosamine  (cytosol)
   Genes: AAA023D18_CDS_895

Fatty Acid Degradation
1. Acetyl-CoA:acetyl-CoA C-acetyltransferase, EC 2.3.1.9
   2 Acetyl-CoA <-> CoA + Acetoacetyl-CoA  (cytosol)
   Genes: AAA023D18_CDS_1316

Carbon fixation pathways in prokaryotes
1. Succinate:(acceptor) oxidoreductase, EC 1.3.99.1
   Fumarate + FADH2 -> FAD + Succinate  (cytosol)
   Genes: AAA023D18_CDS_848 and unknown gene and AAA023D18_CDS_847

(aminomethyl)phosphonate degradation
1. Pyrophosphate phosphohydrolase, EC 3.6.1.1
   H2O + PPi -> 2 Phosphate + 2 H+  (cytosol)
   Genes: AAA023D18_CDS_1126

Styrene degradation
1. AMID5, EC 3.5.1.4
   H2O + Acrylamide -> NH3 + Acrylate  (cytosol)
   Genes: AAA023D18_CDS_1489